Citrate cycle (TCA cycle) - Microbacterium sp. A8/3-1
KEGG pathway mian00020
Organism: Microbacterium sp. A8/3-1 (Prokaryotes > Bacteria > Actinomycetota > Microbacterium)
Projected from a reference pathway through KEGG orthologs, so not all of it need apply to this organism.
Only part of this genome's gene assignments is listed here.
Class: Metabolism > Carbohydrate metabolism

The citrate cycle (TCA cycle, Krebs cycle) is an important aerobic pathway for the final steps of the oxidation of carbohydrates and fatty acids. The cycle starts with acetyl-CoA, the activated form of acetate, derived from glycolysis and pyruvate oxidation for carbohydrates and from beta oxidation of fatty acids. The two-carbon acetyl group in acetyl-CoA is transferred to the four-carbon compound of oxaloacetate to form the six-carbon compound of citrate. In a series of reactions two carbons in citrate are oxidized to CO2 and the reaction pathway supplies NADH for use in the oxidative phosphorylation and other metabolic processes. The pathway also supplies important precursor metabolites including 2-oxoglutarate. At the end of the cycle the remaining four-carbon part is transformed back to oxaloacetate. According to the genome sequence data, many organisms seem to lack genes for the full cycle, but contain genes for specific segments.

Reactions
- Enzyme N6-(dihydrolipoyl)lysine <=> Enzyme N6-(lipoyl)lysine. Enzyme N6-(dihydrolipoyl)lysine + NAD+ <=> Enzyme N6-(lipoyl)lysine + NADH + H+ (R07618, EC 1.8.1.4). Catalysed by dihydrolipoyl dehydrogenase: lpdA (ABS642_01650), lpdA (ABS642_03190).
- Succinyl-CoA <=> Succinate. ATP + Succinate + CoA <=> ADP + Orthophosphate + Succinyl-CoA (R00405, EC 6.2.1.5). Catalysed by succinyl-CoA synthetase alpha subunit: sucD (ABS642_08275); succinyl-CoA synthetase beta subunit: sucC (ABS642_08280).
